1496.17314.PATRIC.KEGGprot.bhi (csbl/cdifficile_diet_interactions): Purine metabolism
Organism: an organism or community that the file does not name
73 reactions and 88 genes.
The model file names no subsystems; reactions are grouped by the subsystem or pathway that their identifiers have in BiGG, VMH, KEGG or MetaCyc, so a group may be only a fragment of its pathway.
Gene identifiers with a prefix, such as saf:SULAZ_1426, appear to be sequence matches in KEGG and can belong to other species.

1. 3.6.4.9-RXN, EC 3.6.1.15, 3.6.1.3, 3.6.1.5
   H2O + ATP → ADP + Phosphate + H+  (cytosol)
   Genes: saf:SULAZ_1426 or play:DNR44_009970 or cdc:CD196_1979 or dvl:Dvul_0060 or aaxa:NCTC10138_00241 or lacs:H4075_07010 or ssg:Selsp_1416 or cia:BEN51_12455

2. Gtp Diphosphokinase, EC 2.7.6.5
   ATP + GTP ⇌ Guanosine 5'-triphosphate,3'-diphosphate + AMP + 2 H+  (cytosol)
   Genes: cdf:CD630_27440 or aqt:FN924_06445 or cdf:CD630_03450

3. Guanosine-5'-Triphosphate,3'-Diphosphate Pyrophosphatase, EC 3.6.1.11, 3.6.1.40
   H2O + Guanosine 5'-triphosphate,3'-diphosphate → Phosphate + H+ + Guanosine 3',5'-bis(diphosphate)  (cytosol)
   Genes: tid:Thein_0147 or cdf:CD630_34910

4. Guanosine-3',5'-bis(diphosphate) 3'-pyrophosphohydrolase, EC 3.1.7.2
   Guanosine 3',5'-bis(diphosphate) + H2O → PPi + GDP  (cytosol)
   Genes: cdf:CD630_27440

5. Sulfate Adenylyltransferase, EC 2.7.7.4
   APS + PPi → Sulfate + ATP  (cytosol)
   Genes: rpd:RPD_1153 or siw:GH266_22410 or ebi:EbC_35320 or azz:DEW08_13305 or dvn:HQ394_03370 or cace:CACET_c13400 or age:AA314_06455

6. Adenylylsulfate Kinase, EC 2.7.1.25
   ATP + APS ⇌ 3-phosphoadenylylsulfate + ADP + H+  (cytosol)
   Genes: rpd:RPD_1153 or siw:GH266_22410 or azz:DEW08_13305 or dvn:HQ394_03370 or cace:CACET_c13400 or age:AA314_06455

7. 2'-Deoxyinosine-5'-triphosphate pyrophosphohydrolase, EC 3.6.1.-, 3.6.1.19
   dITP + H2O → dIMP + PPi + 2 H+  (cytosol)
   Genes: fat:DVK85_12320 or ntr:B0W44_04475 or cst:CLOST_0588

8. GTP diphosphohydrolase (diphosphate-forming), EC 3.6.1.19, 3.6.1.8
   H2O + GTP → PPi + 2 H+ + GMP  (cytosol)
   Genes: fat:DVK85_12320 or ntr:B0W44_04475 or cst:CLOST_0588

9. 5'-AMP nucleotidase, EC 3.1.3.5
   H2O + GMP ⇌ Guanosine + Phosphate  (cytosol)
   Genes: caqu:CAQU_08040 or csh:Closa_3590 or paeh:H70357_07035 or orm:HTY61_18995 or cdf:CD630_25370 or cck:Ccar_23420

10. Guanosine ribohydrolase, EC 3.2.2.1
   H2O + Guanosine ⇌ Guanine + beta-D-Ribofuranose  (cytosol)
   Genes: cdc:CD196_1605

11. Diphosphate 5-Phospho-Alpha-D-Ribosyltransferase, EC 2.4.2.22, 2.4.2.7, 2.4.2.8
   PRPP + Guanine → PPi + H+ + GMP  (cytosol)
   Genes: cdf:CD630_32310 or cdf:CD630_26910 or cdf:CD630_23300 or cdf:CD630_27450 or esg:EsVE80_15250 or syf:Synpcc7942_2454

12. Guanylate Kinase, EC 2.7.4.8
   ATP + H+ + GMP ⇌ ADP + GDP  (cytosol)
   Genes: cdf:CD630_25880

13. Purine Nucleoside Phosphorylase, EC 2.4.2.1, 2.4.2.15
   Guanine + Ribose 1-phosphate → Phosphate + Guanosine  (cytosol)
   Genes: cdf:CD630_16600 or cdc:CD196_1084 or ols:Olsu_1422

14. Deoxyguanosine:orthophosphate ribosyltransferase, EC 2.4.2.1, 2.4.2.4
   Guanine + deoxyribose-1-phosphate → Phosphate + Deoxyguanosine  (cytosol)
   Genes: cdc:CD196_1084 or ols:Olsu_1422

15. Guanine Deaminase, EC 3.5.4.3
   H2O + H+ + Guanine → NH3 + XAN  (cytosol)
   Genes: cdc:CD196_1585

16. Xmp:Pyrophosphate Phosphoribosyltransferase, EC 2.4.2.22, 2.4.2.8
   XAN + PRPP → PPi + H+ + XMP  (cytosol)
   Genes: cdf:CD630_32310 or cdf:CD630_26910 or cdf:CD630_23300 or esg:EsVE80_15250

17. IMP dehydrogenase, EC 1.1.1.205
   IMP + H2O + NAD ⇌ XMP + NADH + H+  (cytosol)
   Genes: cdf:CD630_23350 or nir:NSED_00660 or mru:mru_1208 or mfs:MFS40622_0148 or mka:MK1600

18. Xanthosine 5'-Phosphate Phosphohydrolase, EC 3.1.3.5
   H2O + XMP → Xanthosine + Phosphate  (cytosol)
   Genes: caqu:CAQU_08040 or csh:Closa_3590 or paeh:H70357_07035 or orm:HTY61_18995 or cdf:CD630_25370 or cck:Ccar_23420

19. RXN0-363, EC 3.2.2.1, 3.2.2.8
   H2O + Xanthosine ⇌ D-Ribose + XAN  (cytosol)
   Genes: cdc:CD196_1605

20. Xanthine Dehydrogenase, EC 1.1.1.204, 1.17.1.4
   H2O + NAD + XAN ⇌ Urate + NADH + H+  (cytosol)
   Genes: mta:Moth_1999 or ssm:Spirs_2729 or sgp:SpiGrapes_1153 or rob:CK5_30690 or bsu:BSU32510

21. Urate,Nadh:Oxygen Oxidoreductase (5-Hydroxyisourate Forming), EC 1.14.13.113
   NADH + O2 + H+ + Urate → 5-Hydroxyisourate + H2O + NAD  (cytosol)
   Genes: kgy:EHF36_08190

22. Hypoxanthine:Nad+ Oxidoreductase, EC 1.17.1.4
   H2O + NAD + HYXN ⇌ NADH + H+ + XAN  (cytosol)
   Genes: mta:Moth_1999 or ssm:Spirs_2729 or sgp:SpiGrapes_1153 or rob:CK5_30690 or bsu:BSU32510

23. Xanthosine:Orthophosphate Ribosyltransferase, EC 2.4.2.-, 2.4.2.1
   XAN + Ribose 1-phosphate → Phosphate + Xanthosine  (cytosol)
   Genes: cdf:CD630_16600 or cdc:CD196_1084 or ols:Olsu_1422

24. Gmp Synthetase, EC 6.3.4.1, 6.3.5.2
   ATP + NH3 + XMP → PPi + AMP + 3 H+ + GMP  (cytosol)
   Genes: cdf:CD630_01980

25. GMP synthase, EC 6.3.5.2
   H2O + ATP + L-Glutamine + XMP → PPi + AMP + L-Glutamate + 3 H+ + GMP  (cytosol)
   Genes: cdf:CD630_01980

26. Inosinase, EC 3.2.2.1, 3.2.2.2
   H2O + Inosine ⇌ HYXN + beta-D-Ribofuranose  (cytosol)
   Genes: cdc:CD196_1605

27. Hypoxanthine Phosphoribosyltransferase, EC 2.4.2.8
   HYXN + PRPP → PPi + H+ + IMP  (cytosol)
   Genes: cdf:CD630_32310 or cdf:CD630_26910

28. 5'-AMP nucleotidase, EC 3.1.3.5, 3.1.3.99
   H2O + IMP ⇌ Inosine + Phosphate  (cytosol)
   Genes: caqu:CAQU_08040 or csh:Closa_3590 or paeh:H70357_07035 or orm:HTY61_18995 or cdf:CD630_25370 or cck:Ccar_23420

29. Adenosine Deaminase, EC 3.5.4.4
   H2O + H+ + Adenosine ⇌ NH3 + Inosine  (cytosol)
   Genes: cdf:CD630_17470

30. ADENYLOSUCCINATE-SYNTHASE-RXN, EC 6.3.4.4
   GTP + L-Aspartate + IMP → Phosphate + GDP + 2 H+ + Adenylosuccinate  (cytosol)
   Genes: cdf:CD630_36550

31. 6-N-(1,2-dicarboxyethyl)AMP AMP-lyase, EC 4.3.2.2
   Adenylosuccinate ⇌ AMP + Fumarate  (cytosol)
   Genes: cdc:CD196_1197

32. 6-N-(1,2-Dicarboxyethyl)Amp Amp-Lyase, EC 4.3.2.2
   SAICAR ⇌ Fumarate + AICAR  (cytosol)
   Genes: cdc:CD196_1197

33. 10-Formyltetrahydrofolate:5'-phosphoribosyl-5-amino-4-, EC 2.1.2.3
   10-Formyltetrahydrofolate + AICAR ⇌ FAICAR + Tetrahydrofolate  (cytosol)
   Genes: lld:P620_08300 or cdf:CD630_02230 or cdf:CD630_08410

34. Phosphoribosylglycinamide Formyltransferase, EC 2.1.2.2
   10-Formyltetrahydrofolate + GAR ⇌ H+ + Tetrahydrofolate + N-Formyl-GAR  (cytosol)
   Genes: cdf:CD630_02220

35. Phosphoribosylformylglycinamidine Synthase, EC 6.3.5.3
   N-Formyl-GAR + H2O + ATP + L-Glutamine → ADP + Phosphate + L-Glutamate + H+ + 5'-Phosphoribosylformylglycinamidine  (cytosol)
   Genes: cdf:CD630_02250 or hco:LOKO_01542

36. Phosphoribosylformylglycinamidine Cyclo-Ligase, EC 6.3.3.1
   5'-Phosphoribosylformylglycinamidine + ATP ⇌ AIR + ADP + Phosphate + H+  (cytosol)
   Genes: clt:CM240_2724 or cdc:CD196_0231 or erm:EYR00_11420 or bpro:PMF13cell1_05378

37. IMP 1,2-hydrolase (decyclizing), EC 2.1.2.3, 3.5.4.10
   FAICAR → H2O + IMP  (cytosol)
   Genes: lld:P620_08300 or cdf:CD630_02230 or cdf:CD630_08410

38. Adenine aminohydrolase, EC 3.5.4.2
   H2O + H+ + Adenine ⇌ NH3 + HYXN  (cytosol)
   Genes: pdf:CD630DERM_18200 or cdc:CD196_1740

39. Inosine:Phosphate Alpha-D-Ribosyltransferase, EC 2.4.2.1, 2.4.2.15
   HYXN + Ribose 1-phosphate → Phosphate + Inosine  (cytosol)
   Genes: cdf:CD630_16600 or cdc:CD196_1084 or ols:Olsu_1422

40. Deoxyinosine:orthophosphate ribosyltransferase, EC 2.4.2.1, 2.4.2.4
   HYXN + deoxyribose-1-phosphate → Phosphate + Deoxyinosine  (cytosol)
   Genes: cdc:CD196_1084 or ols:Olsu_1422

41. Deoxyadenosine Aminohydrolase, EC 3.5.4.4
   H2O + H+ + Deoxyadenosine ⇌ Deoxyinosine + NH3  (cytosol)
   Genes: cdf:CD630_17470

42. N-Ribosyladenine Ribohydrolase, EC 3.2.2.1, 3.2.2.7
   H2O + Adenosine ⇌ Adenine + beta-D-Ribofuranose  (cytosol)
   Genes: cdc:CD196_1605

43. ADENPRIBOSYLTRAN-RXN, EC 2.4.2.7, 2.4.2.8
   PRPP + Adenine → PPi + AMP + H+  (cytosol)
   Genes: cdf:CD630_32310 or cdf:CD630_26910 or cdf:CD630_27450 or syf:Synpcc7942_2454

44. Purine Nucleoside Phosphorylase, EC 2.4.2.1
   Phosphate + Adenosine ⇌ Adenine + Ribose 1-phosphate  (cytosol)
   Genes: cdf:CD630_16600 or cdc:CD196_1084 or ols:Olsu_1422

45. Deoxyadenosine:orthophosphate ribosyltransferase, EC 2.4.2.1
   Adenine + deoxyribose-1-phosphate → Phosphate + Deoxyadenosine  (cytosol)
   Genes: cdc:CD196_1084 or ols:Olsu_1422

46. ATP:deoxyadenosine 5'-phosphotransferase, EC 2.7.1.76
   ATP + Deoxyadenosine ⇌ ADP + H+ + dAMP  (cytosol)

47. 2'-Deoxyadenosine 5'-monophosphate phosphohydrolase, EC 3.1.3.5
   dAMP + H2O → Deoxyadenosine + Phosphate  (cytosol)
   Genes: caqu:CAQU_08040 or csh:Closa_3590 or paeh:H70357_07035 or orm:HTY61_18995 or cdf:CD630_25370 or cck:Ccar_23420

48. Atp:Damp Phosphotransferase, EC 2.7.4.11, 2.7.4.3
   ATP + H+ + dAMP ⇌ dADP + ADP  (cytosol)
   Genes: cdc:CD196_0100

49. dATP:pyruvate 2-O-phosphotransferase, EC 2.7.1.40
   Phosphoenolpyruvate + H+ + dADP ⇌ Pyruvate + dATP  (cytosol)
   Genes: cdc:CD196_3170

50. 2'-Deoxyguanosine 5'-triphosphate diphosphohydrolase, EC 3.6.1.-, 3.6.1.19
   dGTP + H2O → dGMP + PPi + 2 H+  (cytosol)
   Genes: fat:DVK85_12320 or ntr:B0W44_04475 or cst:CLOST_0588

51. 2'-Deoxyguanosine 5'-monophosphate phosphohydrolase, EC 3.1.3.5
   H2O + dGMP → Deoxyguanosine + Phosphate  (cytosol)
   Genes: caqu:CAQU_08040 or csh:Closa_3590 or paeh:H70357_07035 or orm:HTY61_18995 or cdf:CD630_25370 or cck:Ccar_23420

52. Dgmp Phosphotransferase, EC 2.7.4.12, 2.7.4.8
   ATP + H+ + dGMP ⇌ ADP + dGDP  (cytosol)
   Genes: cdf:CD630_25880

53. Inosine 5'-triphosphate pyrophosphohydrolase, EC 3.6.1.-, 3.6.1.19, 3.6.1.8
   ITP + H2O → PPi + 2 H+ + IMP  (cytosol)
   Genes: fat:DVK85_12320 or ntr:B0W44_04475 or cst:CLOST_0588

54. APS:ATP adenylyltransferase, EC 2.7.7.53
   ATP + APS → AppppA + Sulfate + H+  (cytosol)
   Genes: mets:DK389_12320

55. P1,P4-Bis(5'-Adenosyl)-Tetraphosphate Adenylohydrolase, EC 3.6.1.17, 3.6.1.61
   H2O + AppppA ⇌ ATP + AMP + H+  (cytosol)
   Genes: tth:TT_C1859 or dpd:Deipe_3189

56. ADP:ATP adenylyltransferase, EC 2.7.7.53
   ATP + ADP → Phosphate + H+ + AppppA  (cytosol)
   Genes: mets:DK389_12320

57. Adp-Ribose Pyrophosphatase, EC 3.6.1.-, 3.6.1.13, 3.6.1.21
   ADPribose + H2O → AMP + 2 H+ + ribose-5-phosphate  (cytosol)
   Genes: cdf:CD630_12200 or cck:Ccar_25680 or mla:Mlab_0185 or cdf:CD630_17650 or ebi:EbC_41970

58. Glutamine Ribosylpyrophosphate 5-Phosphate Amidotransferase, EC 2.4.2.14
   H2O + L-Glutamine + PRPP → 5-Phosphoribosylamine + PPi + L-Glutamate + H+  (cytosol)
   Genes: cdf:CD630_02200

59. Phosphoribosylglycinamide Synthetase, EC 6.3.4.13
   ATP + Glycine + 5-Phosphoribosylamine → GAR + ADP + Phosphate + H+  (cytosol)
   Genes: cdf:CD630_02240

60. 5'-Nucleotidase, EC 3.1.3.5
   H2O + AMP → Adenosine + Phosphate  (cytosol)
   Genes: caqu:CAQU_08040 or csh:Closa_3590 or paeh:H70357_07035 or orm:HTY61_18995 or cdf:CD630_25370 or cck:Ccar_23420

61. 5-carboxyamino-1-(5-phospho-D-ribosyl)imidazole carboxymutase, EC 5.4.99.18
   5'-Phosphoribosyl-4-carboxy-5-aminoimidazole → 5-phosphoribosyl-5-carboxyaminoimidazole + H+  (cytosol)
   Genes: ppn:Palpr_2856 or cdf:CD630_02180

62. 2',3'-Cyclic GMP 3'-nucleotidohydrolase, EC 3.1.4.16
   2',3'-Cyclic GMP + H2O ⇌ Gp + H+  (cytosol)
   Genes: psor:RSJ16_04585 or psor:RSJ16_04590 or cck:Ccar_23420

63. 3'-nucleotidase (GMP), EC 3.1.3.6
   H2O + Gp → Phosphate + Guanosine  (cytosol)
   Genes: psor:RSJ16_04585 or psor:RSJ16_04590 or cck:Ccar_23420

64. 2',3'-Cyclic AMP 3'-nucleotidohydrolase, EC 3.1.4.16
   2',3'-Cyclic AMP + H2O ⇌ 3'-AMP + H+  (cytosol)
   Genes: psor:RSJ16_04585 or psor:RSJ16_04590 or cck:Ccar_23420

65. 3'-Adenosine monophosphate phosphohydrolase, EC 3.1.3.6
   H2O + 3'-AMP → Phosphate + Adenosine  (cytosol)
   Genes: psor:RSJ16_04585 or psor:RSJ16_04590 or cck:Ccar_23420

66. Adenylokinase, EC 2.7.4.3
   ATP + AMP + H+ ⇌ 2 ADP  (cytosol)
   Genes: cdc:CD196_0100

67. Phosphoribosylaminoimidazole-Succinocarboxamide Synthetase, EC 6.3.2.6
   ATP + L-Aspartate + 5'-Phosphoribosyl-4-carboxy-5-aminoimidazole → SAICAR + ADP + Phosphate + 2 H+  (cytosol)
   Genes: cdf:CD630_02190 or cdf:CD630_04890

68. Allantoate deiminase, EC 3.5.3.9
   Allantoate + H2O + 2 H+ ⇌ Ureidoglycine + CO2 + NH3  (cytosol)
   Genes: cdc:CD196_1897

69. P1,P4-Bis(5'-nucleosyl)-tetraphosphate nucleotidohydrolase, EC 3.6.1.17
   XppppX + H2O → H+ + XMP + XTP  (cytosol)
   Genes: tth:TT_C1859

70. XTP pyrophosphohydrolase, EC 3.6.1.-, 3.6.1.19, 3.6.1.66
   XTP + H2O → PPi + 2 H+ + XMP  (cytosol)
   Genes: fat:DVK85_12320 or ntr:B0W44_04475 or cst:CLOST_0588

71. Bis(5'-Nucleosyl)-Tetraphosphatase (Asymmetrical), EC 3.6.1.17
   GppppG + H2O → GTP + H+ + GMP  (cytosol)
   Genes: tth:TT_C1859

72. Bis(5'-Adenosyl)-Triphosphatase, EC 3.6.1.29
   ApppA + H2O → ADP + AMP + H+  (cytosol)
   Genes: kdi:Krodi_0287

73. 1-(5'-Phosphoribosyl)-5-Amino-4-Imidazolecarboxamide:Pyrophosphate Phosphoribosyltransferase, EC 2.4.2.7
   5-Amino-4-imidazolecarboxyamide + PRPP → AICAR + PPi + H+  (cytosol)
   Genes: cdf:CD630_27450 or syf:Synpcc7942_2454